Phosphotransferase system (PTS) - Bacillus sp. RZ2MS9
KEGG pathway bacr02060
Organism: Bacillus sp. RZ2MS9 (Prokaryotes > Bacteria > Bacilli > Bacillus)
Derived from the reference map by orthology, which does not show that the pathway is active here.
Only part of this genome's gene assignments is listed here.
Class: Environmental Information Processing > Membrane transport

[Interactions and regulation (reference wiring, genes placed by orthology)]
- ptsP activates ptsH by phosphorylation.
- ptsH activates BHV55_12070 [celA] and ptsG by phosphorylation.
- ptsG is linked to D-Glucose 6-phosphate (relation type not given).
- BHV55_12070 [celA] is linked to N,N'-Diacetylchitobiose 6'-phosphate/6-Phospho-beta-D-glucosyl-(1,4)-D-glucose (relation type not given).
- pfkB is linked to beta-D-Fructose 1,6-bisphosphate (relation type not given).
- D-Glucose/D-Glucoside is linked to ptsG (relation type not given).
- Cellobiose/Chitobiose is linked to BHV55_12070 [celA] (relation type not given).

[Genes]
- pfkB (BHV55_18645): 1-phosphofructokinase [K00882; EC 2.7.1.56]
- BHV55_12070: PTS sugar transporter subunit IIB [K02760; EC 2.7.1.196, 2.7.1.205]
- ptsH (BHV55_20310): phosphocarrier protein HPr [K02784]
- ptsP (BHV55_20305): phosphoenolpyruvate-protein phosphotransferase (PTS system enzyme I) [K08483; EC 2.7.3.9]
- ptsG (BHV55_20315): glucose PTS system EIICBA or EIICB component [K20118; EC 2.7.1.199]
